One subsystem of AGORA2 Escherichia coli EC4436, a genome-scale metabolic model of Escherichia coli EC4436, version 2.01: 23 reactions and 22 genes.

1. Carbamoyl-Phosphate Synthase (Glutamine-Hydrolysing), EC 6.3.5.5
   2 ATP + L-glutamine + H2O + Bicarbonate -> 2 ADP + Carbamoyl phosphate + L-glutamate + 2 H+ + phosphate  (cytosol)
   Genes: 1005532.3.47_4.peg or 1005532.3.48_1.peg

2. aspartate carbamoyltransferase, EC 2.1.3.2
   L-aspartate + Carbamoyl phosphate -> N-Carbamoyl-L-aspartate + H+ + phosphate  (cytosol)
   Genes: 1005532.3.5086_5.peg

3. Dihydroorotase, EC 3.5.2.3
   (S)-dihydroorotate + H2O <-> N-Carbamoyl-L-aspartate + H+  (cytosol)
   Genes: 1005532.3.1352_6.peg

4. CTP Synthase (Glutamine), EC 6.3.4.2
   ATP + L-glutamine + H2O + UTP -> ADP + CTP + L-glutamate + 2 H+ + phosphate  (cytosol)
   Genes: 1005532.3.3463_19.peg

5. dihydoorotic acid dehydrogenase (quinone8), EC 1.3.5.2
   (S)-dihydroorotate + Ubiquinone-8 -> Orotate + Ubiquinol-8  (cytosol)
   Genes: 1005532.3.1050_12.peg

6. Orotidine-5-phosphate pyrophosphate phosphoribosyltransferase, EC 2.4.2.10
   Orotate + 5-Phospho-alpha-D-ribose 1-diphosphate -> Orotidine 5-phosphate + Diphosphate  (cytosol)
   Genes: 1005532.3.4398_13.peg

7. Orotidine-5-Phosphate Decarboxylase, EC 4.1.1.23
   H+ + Orotidine 5-phosphate -> CO2 + UMP  (cytosol)
   Genes: 1005532.3.1720_14.peg

8. dihydroorotic acid (menaquinone-8), EC 1.3.5.2
   (S)-dihydroorotate + Menaquinone 8 -> Menaquinol 8 + Orotate  (cytosol)
   Genes: 1005532.3.1050_12.peg

9. Uridine Kinase (ATP:Uridine), EC 2.7.1.213, 2.7.1.48
   ATP + Uridine -> ADP + H+ + UMP  (cytosol)
   Genes: ECEC4436_RS12860 or WP_001295424.1 or (ECEC4436_RS08685 or WP_000808390.1)

10. cytidine kinase (dCTP:Cytidine), EC 2.7.1.48
   Cytidine + dCTP -> CMP + dCDP + H+  (cytosol)
   Genes: ECEC4436_RS12860 or (ECEC4436_RS08685 or WP_000808390.1)

11. cytidine kinase (dUTP:Cytidine), EC 2.7.1.48
   Cytidine + dUTP -> CMP + dUDP + H+  (cytosol)
   Genes: ECEC4436_RS12860 or (ECEC4436_RS08685 or WP_000808390.1)

12. cytidine kinase (dATP:Cytidine), EC 2.7.1.48
   Cytidine + dATP -> CMP + dADP + H+  (cytosol)
   Genes: ECEC4436_RS12860 or (ECEC4436_RS08685 or WP_000808390.1)

13. cytidine kinase (dGTP:Cytidine), EC 2.7.1.48
   Cytidine + dGTP -> CMP + dGDP + H+  (cytosol)
   Genes: ECEC4436_RS12860 or (WP_000808390.1 or ECEC4436_RS08685)

14. cytidine kinase (dTTP:Cytidine), EC 2.7.1.48
   Cytidine + dTTP -> CMP + dTDP + H+  (cytosol)
   Genes: ECEC4436_RS12860 or (WP_000808390.1 or ECEC4436_RS08685)

15. uridine kinase (GTP:Uridine), EC 2.7.1.48
   GTP + Uridine -> GDP + H+ + UMP  (cytosol)
   Genes: ECEC4436_RS12860 or WP_001295424.1 or (ECEC4436_RS08685 or WP_000808390.1)

16. uridine kinase (ITP:Uridine), EC 2.7.1.48
   ITP(3-) + Uridine -> H+ + IDP(3-) + UMP  (cytosol)
   Genes: ECEC4436_RS12860 or WP_001295424.1 or (ECEC4436_RS08685 or WP_000808390.1)

17. uridine kinase (UTP:Uridine), EC 2.7.1.48
   Uridine + UTP -> H+ + UDP + UMP  (cytosol)
   Genes: ECEC4436_RS12860 or (ECEC4436_RS08685 or WP_000808390.1)

18. uridine kinase (dCTP:Uridine), EC 2.7.1.48
   dCTP + Uridine -> dCDP + H+ + UMP  (cytosol)
   Genes: ECEC4436_RS12860 or (WP_000808390.1 or ECEC4436_RS08685)

19. uridine kinase (dUTP:Uridine), EC 2.7.1.48
   dUTP + Uridine -> dUDP + H+ + UMP  (cytosol)
   Genes: ECEC4436_RS12860 or (WP_000808390.1 or ECEC4436_RS08685)

20. uridine kinase (dATP:Uridine), EC 2.7.1.48
   dATP + Uridine -> dADP + H+ + UMP  (cytosol)
   Genes: ECEC4436_RS12860 or (WP_000808390.1 or ECEC4436_RS08685)

21. uridine kinase (dGTP:Uridine), EC 2.7.1.48
   dGTP + Uridine -> dGDP + H+ + UMP  (cytosol)
   Genes: ECEC4436_RS12860 or (WP_000808390.1 or ECEC4436_RS08685)

22. uridine kinase (dTTP:Uridine), EC 2.7.1.48
   dTTP + Uridine -> dTDP + H+ + UMP  (cytosol)
   Genes: ECEC4436_RS12860 or (ECEC4436_RS08685 or WP_000808390.1)

23. yUMP synthetase, EC 4.2.1.70
   alpha-D-Ribose 5-phosphate + uracil <-> H2O + Pseudouridine 5-phosphate  (cytosol)
   Genes: (ECEC4436_RS11240 and ECEC4436_RS06795) or (ECEC4436_RS17035 and (ECEC4436_RS09595 or WP_000079092.1) and ECEC4436_RS18155 and (WP_000846342.1 or ECEC4436_RS18765) and ECEC4436_RS24960 and ECEC4436_RS11860)

Genes: 1005532.3.5086_5.peg, 1005532.3.47_4.peg, 1005532.3.48_1.peg, 1005532.3.3463_19.peg, 1005532.3.1050_12.peg, 1005532.3.1352_6.peg, 1005532.3.1720_14.peg, 1005532.3.4398_13.peg, ECEC4436_RS12860, WP_001295424.1, ECEC4436_RS08685, WP_000808390.1, ECEC4436_RS11240, ECEC4436_RS06795, ECEC4436_RS17035, ECEC4436_RS09595, WP_000079092.1, ECEC4436_RS18155, WP_000846342.1, ECEC4436_RS18765, ECEC4436_RS24960, ECEC4436_RS11860

Subsystem: Pyrimidine synthesis